Phosphonate and phosphinate metabolism in Lactiplantibacillus plantarum
Subsystem of Lactobacillus plantarum strain dm (Tjmoutinho/Lactobacillus), a genome-scale metabolic model of Lactiplantibacillus plantarum. It holds 3 reactions and 3 genes.
The model file names no subsystems; reactions are grouped by the subsystem or pathway that their identifiers have in BiGG, VMH, KEGG or MetaCyc, so a group may be only a fragment of its pathway.

- CTP + Ciliatine <-> PPi + H+ + CMPciliatine in the cytosol. CTP:ethanolamine-phosphate cytidylyltransferase (EC 2.7.7.14), encoded by 1590_._552_._peg_._378.
- Pyruvate + Ciliatine <-> L-Alanine + Phosphonoacetaldehyde in the cytosol. (2-Aminoethyl)phosphonate:pyruvate aminotransferase (EC 2.6.1.37), encoded by 1590_._552_._peg_._1665.
- H2O + Phosphonoacetaldehyde -> Phosphate + H+ + Acetaldehyde in the cytosol. 2-Phosphonoacetaldehyde phosphonohydrolase (EC 3.11.1.1), encoded by 1590_._552_._peg_._1664.

Genes: 1590_._552_._peg_._378, 1590_._552_._peg_._1664, 1590_._552_._peg_._1665